One subsystem of Lactobacillus paracasei subsp. paracasei Lpp227 (Tjmoutinho/Lactobacillus), a genome-scale metabolic model of Lacticaseibacillus paracasei subsp. paracasei Lpp227: 3 reactions and 1 gene.
The model file names no subsystems; reactions are grouped by the subsystem or pathway that their identifiers have in BiGG, VMH, KEGG or MetaCyc, so a group may be only a fragment of its pathway.

- H2O + NAD + Geranial <=> NADH + 2 H+ + Geranic acid in the cytosol. rxn07875 (EC 1.2.1.-, 1.2.1.86), encoded by 1256214_._3_._peg_._2891.
- H2O + NAD + (R)-(+)-Citronellal <=> NADH + 2 H+ + Citronellate in the cytosol. rxn07876 (EC 1.2.1.-), encoded by 1256214_._3_._peg_._2891.
- H2O + NAD + (S)-(-)-Citronellal <=> NADH + 2 H+ + Citronellate in the cytosol. rxn07885 (EC 1.2.1.-), encoded by 1256214_._3_._peg_._2891.

Subsystem: Geraniol degradation